Path2Models BMID000000142550: Carbon fixation pathways in prokaryotes
Organism: Lactobacillus rhamnosus ATCC 8530
18 reactions and 29 genes.
The model assigns no subsystems; reactions are grouped by the KEGG pathway of their KEGG reaction, so a group may be only a fragment of its pathway. Arrows are two-way because the pipeline did not curate directions.

1. Acetyl-CoA:acetyl-CoA C-acetyltransferase, EC 2.3.1.16, 2.3.1.9
   CoA + acetoacetyl-CoA(4-) <-> 2 acetyl-CoA(4-)  (intracellular)
   Genes: LRHK_1815
   KEGG R00238

2. acetyl-CoA:phosphate acetyltransferase, EC 2.3.1.8
   CoA + acetyl phosphate(2-) <-> acetyl-CoA(4-) + phosphate  (intracellular)
   Genes: LRHK_998
   KEGG R00230

3. Acetyl-CoA:carbon-dioxide ligase (ADP-forming), EC 6.4.1.2
   H(+) + malonyl-CoA(5-) + ADP + phosphate <-> acetyl-CoA(4-) + ATP + bicarbonate  (intracellular)
   Genes: LRHK_2108 or LRHK_2109 or LRHK_2110 or LRHK_2112
   KEGG R00742

4. Pyruvate:carbon-dioxide ligase (ADP-forming), EC 6.4.1.1
   pyruvate + ATP + bicarbonate <-> H(+) + oxaloacetate + ADP + phosphate  (intracellular)
   Genes: LRHK_1321 or LRHK_1898 or LRHK_1906
   KEGG R00344

5. phosphate:oxaloacetate carboxy-lyase (adding phosphate;phosphoenolpyruvate-forming), EC 4.1.1.31
   H(+) + oxaloacetate + phosphate <-> CO(2) + H2O + phosphoenolpyruvate  (intracellular)
   Genes: LRHK_1852
   KEGG R00345

6. pyruvate:ferredoxin 2-oxidoreductase (CoA-acetylating), EC 1.2.7.-, 1.2.7.1
   H(+) + CO(2) + reduced ferredoxin + acetyl-CoA(4-) <-> CoA + oxidized ferredoxin + pyruvate  (intracellular)
   Genes: LRHK_1310 or LRHK_1311 or LRHK_1312 or LRHK_1313
   KEGG R01196

7. 2-oxoglutarate:ferredoxin oxidoreductase (decarboxylating), EC 1.2.7.3
   2 H(+) + CO(2) + 2 reduced ferredoxin + succinyl-CoA(5-) <-> CoA + 2 oxidized ferredoxin + 2-oxoglutarate  (intracellular)
   Genes: LRHK_1313
   KEGG R01197

8. ATP:pyruvate,phosphate phosphotransferase, EC 2.7.9.1
   pyruvate + ATP + phosphate <-> H(+) + diphosphate(3-) + AMP + phosphoenolpyruvate  (intracellular)
   Genes: LRHK_2353
   KEGG R00206

9. ATP:pyruvate,water phosphotransferase, EC 2.7.9.2
   H2O + pyruvate + ATP <-> 2 H(+) + AMP + phosphoenolpyruvate + phosphate  (intracellular)
   Genes: LRHK_1368
   KEGG R00199

10. acetyl-CoA:oxaloacetate C-acetyltransferase [(pro-S)-carboxymethyl-forming, ADP-phosphorylating], EC 2.3.3.8, 4.1.3.6
   CoA + citrate + ATP <-> acetyl-CoA(4-) + oxaloacetate + ADP + phosphate  (intracellular)
   Genes: LRHK_1900 or LRHK_1901 or LRHK_1902
   KEGG R00352

11. ATP:acetate phosphotransferase, EC 2.7.2.1, 2.7.2.15
   acetyl phosphate(2-) + ADP <-> acetate + ATP  (intracellular)
   Genes: LRHK_186 or LRHK_2182
   KEGG R00315

12. 3-oxopropanoate:NADP+ oxidoreductase (CoA-malonylating), EC 1.2.1.-, 1.2.1.18, 1.2.1.75
   H(+) + malonyl-CoA(5-) + NADPH <-> CoA + 3-oxopropanoate + NADP(+)  (intracellular)
   Genes: LRHK_264
   KEGG R00740

13. 5,10-methylenetetrahydrofolate:NADP+ oxidoreductase, EC 1.5.1.5
   (6R)-5,10-methylenetetrahydrofolate + NADP(+) <-> (6R)-5,10-methenyltetrahydrofolate + NADPH  (intracellular)
   Genes: LRHK_1654
   KEGG R01220

14. 5,10-Methenyltetrahydrofolate 5-hydrolase (decyclizing), EC 3.5.4.9, 6.3.4.3
   H2O + (6R)-5,10-methenyltetrahydrofolate <-> H(+) + 10-formyltetrahydrofolate(2-)  (intracellular)
   Genes: LRHK_1654
   KEGG R01655

15. Formate:tetrahydrofolate ligase (ADP-forming), EC 3.5.4.9, 6.3.4.3
   ATP + formate + (6S)-5,6,7,8-tetrahydrofolate <-> 10-formyltetrahydrofolate(2-) + ADP + phosphate  (intracellular)
   Genes: LRHK_1465 or LRHK_1781 or LRHK_1782
   KEGG R00943

16. Succinate:(acceptor) oxidoreductase, EC 1.3.5.1, 1.3.99.1
   H(+) + succinate(2-) + FAD <-> H(+) + FADH2 + fumarate(2-)  (intracellular)
   Genes: LRHK_437
   KEGG R00408

17. (S)-malate hydro-lyase (fumarate-forming), EC 4.2.1.2
   H2O + fumarate(2-) <-> (S)-malate  (intracellular)
   Genes: LRHK_2417
   KEGG R01082

18. 5-methyltetrahydrofolate:NAD+ oxidoreductase, EC 1.5.1.20
   H(+) + NADH(2-) + (6R)-5,10-methylenetetrahydrofolate <-> 5-methyltetrahydrofolate(2-) + NAD(+)  (intracellular)
   Genes: LRHK_593
   KEGG R07168